One subsystem of MEint6647 (celawson87/reverseEcology), a genome-scale metabolic model of an organism or community that the file does not name: 12 reactions and 7 genes.
The model file names no subsystems; reactions are grouped by the subsystem or pathway that their identifiers have in BiGG, VMH, KEGG or MetaCyc, so a group may be only a fragment of its pathway.

1. (S)-3-Hydroxyisobutyryl-CoA hydro-lyase, EC 4.2.1.17
   H2O + Methacrylyl-CoA <=> (S)-3-Hydroxyisobutyryl-CoA  (cytosol)
   Genes: MEint6647_CDS_1031

2. (2S,3S)-3-hydroxy-2-methylbutanoyl-CoA:NAD+ oxidoreductase, EC 1.1.1.178, 1.1.1.35
   NAD + 2-methyl-3-hydroxy-butyryl-CoA <=> NADH + H+ + 2-Methylacetoacetyl-CoA  (cytosol)
   Genes: unknown gene and MEint6647_CDS_1038

3. Propanoyl-CoA:acetyl-CoA C-acyltransferase, EC 2.3.1.16, 2.3.1.9
   Acetyl-CoA + Propionyl-CoA <=> CoA + 2-Methylacetoacetyl-CoA  (cytosol)
   Genes: MEint6647_CDS_1033

4. L-Leucine:2-oxoglutarate aminotransferase, EC 2.6.1.42, 2.6.1.6, 2.6.1.67
   2-Oxoglutarate + L-Leucine <=> L-Glutamate + 4MOP  (cytosol)
   Genes: MEint6647_CDS_1692

5. L-Isoleucine:2-oxoglutarate aminotransferase, EC 2.6.1.42
   2-Oxoglutarate + L-Isoleucine <=> L-Glutamate + 3MOP  (cytosol)
   Genes: MEint6647_CDS_1692

6. L-Valine:2-oxoglutarate aminotransferase, EC 2.6.1.42, 2.6.1.6
   2-Oxoglutarate + L-Valine <=> L-Glutamate + 3-Methyl-2-oxobutanoate  (cytosol)
   Genes: MEint6647_CDS_1692

7. 3-methylbutanoyl-CoA:enzyme N6-(dihydrolipoyl)lysine, EC 2.3.1.168
   Dihydrolipoamide + Isovaleryl-CoA <=> CoA + S-(3-Methylbutanoyl)-dihydrolipoamide-E  (cytosol)
   Genes: MEint6647_CDS_980

8. 2 Methyl 3 oxopropanoyl CoA CoA carbonylmutase, EC 5.4.99.2
   L-methylmalonyl-CoA <=> Succinyl-CoA  (cytosol)
   Genes: MEint6647_CDS_1395

9. L-Alanine:3-oxopropanoate aminotransferase, EC 2.6.1.18
   L-Alanine + 3-Oxo-2-methylpropanoate <=> Pyruvate + L-3-Amino-isobutyrate  (cytosol)
   Genes: MEint6647_CDS_1235

10. (S)-2-methylbutanoyl-CoA:enzyme N6-(dihydrolipoyl)lysine, EC 2.3.1.168
   Dihydrolipoamide + 2-Methylbutyryl-CoA <=> CoA + S-(2-Methylbutanoyl)-dihydrolipoamide-E  (cytosol)
   Genes: MEint6647_CDS_980

11. (2S,3S)-3-Hydroxy-2-methylbutanoyl-CoA hydro-liase, EC 4.2.1.17
   2-methyl-3-hydroxy-butyryl-CoA <=> H2O + Tiglyl-CoA  (cytosol)
   Genes: MEint6647_CDS_1031

12. 2-methylpropanoyl-CoA:enzyme N6-(dihydrolipoyl)lysine, EC 2.3.1.168
   Dihydrolipoamide + Isobutyryl-CoA <=> CoA + S-(2-Methylpropionyl)-dihydrolipoamide  (cytosol)
   Genes: MEint6647_CDS_980

Subsystem: Valine, leucine and isoleucine degradation